One subsystem of 1358410.3 (emmamglass/PATHGENN), a genome-scale metabolic model of Campylobacter coli 15-537360: 5 reactions and 5 genes.
The model file names no subsystems; reactions are grouped by the subsystem or pathway that their identifiers have in BiGG, VMH, KEGG or MetaCyc, so a group may be only a fragment of its pathway.
Identifiers like ccc:G157_06425 are KEGG genes, often of other species, which seem to stand in for this genome's matching genes.

- S-Citramalate + Succinyl-CoA <-> Succinate + L-Citramalyl-CoA in the cytosol. Succinyl-CoA:citramalate CoA-transferase (EC 2.8.3.7), encoded by ccc:G157_06425.
- Itaconate + Succinyl-CoA <-> Itaconyl-CoA + Succinate in the cytosol. Succinyl-CoA:citramalate CoA-transferase (EC 2.8.3.20, 2.8.3.7), encoded by ccc:G157_06425.
- ATP + CoA + Itaconate <-> ADP + Phosphate + Itaconyl-CoA in the cytosol. Itaconate--CoA ligase (ADP-forming) (EC 6.2.1.5), encoded by ccq:N149_0522 or ccc:G157_05995.
- L-Citramalyl-CoA <-> H2O + Itaconyl-CoA in the cytosol. (3S)-Citramalyl-Coa Hydro-Lyase (Itaconyl-Coa-Forming) (EC 4.2.1.56), encoded by ccq:N149_0440.
- L-Citramalyl-CoA <-> Acetyl-CoA + Pyruvate in the cytosol. (3S)-Citramalyl-Coa Pyruvate-Lyase (Acetyl-Coa-Forming) (EC 4.1.3.24, 4.1.3.25), encoded by ccq:N149_0442.

Subsystem: C5-Branched dibasic acid metabolism